A KEGG organism pathway
Organism: Labrenzia sp. THAF35 (Prokaryotes > Bacteria > Alphaproteobacteria > Labrenzia) (part 8 of 10)
Derived from the reference map by orthology, which does not show that the pathway is active here.

[Further reactions]
* Xanthosine <=> Xanthine. Xanthosine + Orthophosphate <=> Xanthine + alpha-D-Ribose 1-phosphate (R02297, EC 2.4.2.1). Catalysed by purine-nucleoside phosphorylase: xapA.
* dGTP <=> dGMP. dGTP + H2O <=> dGMP + Diphosphate (R01855, EC 3.6.1.-). Catalysed by XTP/dITP diphosphohydrolase: FIU93_05625.
* dGTP <=> Deoxyguanosine. dGTP + H2O <=> Deoxyguanosine + Triphosphate (R01856, EC 3.1.5.1). Catalysed by dGTPase: dgt (FIU93_20900).
* Deoxyguanosine <=> dGMP. dGMP + H2O <=> Deoxyguanosine + Orthophosphate (R01968, EC 3.1.3.5, 3.1.3.89). Catalysed by 5'/3'-nucleotidase: surE; 5'-nucleotidase: FIU93_00230, FIU93_22560; 5'-nucleotidase / UDP-sugar diphosphatase: yfkN3.
* Deoxyguanosine <=> Guanine. Deoxyguanosine + Orthophosphate <=> Guanine + 2-Deoxy-D-ribose 1-phosphate (R01969, EC 2.4.2.1). Catalysed by purine-nucleoside phosphorylase: xapA.
* Dihydrofolate <=> Folate. Dihydrofolate + NAD+ <=> Folate + NADH + H+ (R02235, EC 1.5.1.3). Catalysed by dihydrofolate reductase: dhfrIII.
* Folate <=> Tetrahydrofolate. Tetrahydrofolate + 2 NAD+ <=> Folate + 2 NADH + 2 H+ (R00937, EC 1.5.1.3). Catalysed by dihydrofolate reductase: dhfrIII.
* Tetrahydrofolate <=> 10-Formyltetrahydrofolate. 10-Formyltetrahydrofolate + H2O <=> Formate + Tetrahydrofolate (R00944, EC 3.5.1.10). Catalysed by formyltetrahydrofolate deformylase: purU (FIU93_05160).
* Folinic acid <=> 5,10-Methenyltetrahydrofolate. ATP + Folinic acid + H+ <=> ADP + Orthophosphate + 5,10-Methenyltetrahydrofolate (R02301, EC 6.3.3.2). Catalysed by 5-formyltetrahydrofolate cyclo-ligase: FIU93_10450, FIU93_25935.
* Tetrahydrofolate <=> 10-Formyltetrahydrofolate. L-Methionyl-tRNA + 10-Formyltetrahydrofolate <=> Tetrahydrofolate + N-Formylmethionyl-tRNA (R03940, EC 2.1.2.9). Catalysed by methionyl-tRNA formyltransferase: fmt (FIU93_02120), arnA (FIU93_30585).
* Tetrahydrofolate <=> 5,10-Methenyltetrahydrofolate. 5'-Phosphoribosylglycinamide + 5,10-Methenyltetrahydrofolate + H2O <=> 5'-Phosphoribosyl-N-formylglycinamide + Tetrahydrofolate (R04326, EC 2.1.2.2). Catalysed by phosphoribosylglycinamide formyltransferase 1: purN.
* Folate <=> Tetrahydrofolate. Tetrahydrofolate + 2 NADP+ <=> Folate + 2 NADPH + 2 H+ (R00940, EC 1.5.1.3). Catalysed by dihydrofolate reductase: dhfrIII.
* Dihydrofolate <=> Folate. Dihydrofolate + NADP+ <=> Folate + NADPH + H+ (R02236, EC 1.5.1.3). Catalysed by dihydrofolate reductase: dhfrIII.
* L-Methionine <=> Methanethiol. O-Acetyl-L-homoserine + Methanethiol <=> L-Methionine + Acetate (R00651, EC 2.5.1.49). Catalysed by O-acetylhomoserine (thiol)-lyase: mdeA1 (FIU93_24465).
* Methanethiol <=> Hydrogen sulfide. Methanethiol + Oxygen + H2O <=> Hydrogen sulfide + Formaldehyde + Hydrogen peroxide (R01851, EC 1.8.3.4). Catalysed by methanethiol oxidase: FIU93_25090.
* Thiosulfate <=> Sulfite. Thiosulfate + Cyanide ion <=> Sulfite + Thiocyanate (R01931, EC 2.8.1.1). Catalysed by thiosulfate/3-mercaptopyruvate sulfurtransferase: FIU93_08270, sseA.
* AMP <=> Adenine. AMP + H2O <=> Adenine + D-Ribose 5-phosphate (R00182, EC 3.2.2.4). Catalysed by AMP nucleosidase: amn (FIU93_00500).
* Adenosine <=> Adenine. Adenosine + Orthophosphate <=> Adenine + alpha-D-Ribose 1-phosphate (R01561, EC 2.4.2.1). Catalysed by purine-nucleoside phosphorylase: xapA; purine-nucleoside/S-methyl-5'-thioadenosine phosphorylase / adenosine deaminase: yfiH.
* AMP <=> Adenine. AMP + Diphosphate <=> Adenine + 5-Phospho-alpha-D-ribose 1-diphosphate (R00190, EC 2.4.2.7). Catalysed by adenine phosphoribosyltransferase: apt (FIU93_12905).
* ATP <=> AMP. ATP + H2O <=> AMP + Diphosphate (R00087, EC 3.6.1.9). Catalysed by nucleoside triphosphate diphosphatase: mazG.
* ATP <=> 3',5'-Cyclic AMP. ATP <=> 3',5'-Cyclic AMP + Diphosphate (R00089, EC 4.6.1.1). Catalysed by adenylate cyclase: cyaA1, cyaB1, cyaA3, cya1, cyaA4, cyaA5, cyaA6, cyaA7, cyaB2, FIU93_18870, cyaA8, FIU93_19080, cyaA9, cyaA10, cyaA11.
* 3',5'-Cyclic AMP <=> AMP. 3',5'-Cyclic AMP + H2O <=> AMP (R00191, EC 3.1.4.53). Catalysed by 3',5'-cyclic-AMP phosphodiesterase: cpdA1 (FIU93_11730), cpdA2 (FIU93_21680), FIU93_23705.
* dATP <=> dADP. dATP + Pyruvate <=> dADP + Phosphoenolpyruvate (R01138, EC 2.7.1.40). Catalysed by pyruvate kinase: ttuE.
* dADP <=> dAMP. ATP + dAMP <=> ADP + dADP (R01547, EC 2.7.4.3). Catalysed by adenylate kinase: adk.
* dAMP <=> Deoxyadenosine. dAMP + H2O <=> Deoxyadenosine + Orthophosphate (R02088, EC 3.1.3.5, 3.1.3.89). Catalysed by 5'/3'-nucleotidase: surE; 5'-nucleotidase: FIU93_00230, FIU93_22560; 5'-nucleotidase / UDP-sugar diphosphatase: yfkN3.
* Deoxyadenosine <=> Deoxyinosine. Deoxyadenosine + H2O <=> Deoxyinosine + Ammonia (R02556, EC 3.5.4.4). Catalysed by adenosine deaminase: FIU93_02285.
* Deoxyadenosine <=> Adenine. Deoxyadenosine + Orthophosphate <=> Adenine + 2-Deoxy-D-ribose 1-phosphate (R02557, EC 2.4.2.1). Catalysed by purine-nucleoside phosphorylase: xapA.
* L-Methionine <=> Methanethiol. L-Methionine + H2O <=> Methanethiol + Ammonia + 2-Oxobutanoate (R00654, EC 4.4.1.11). Catalysed by methionine-gamma-lyase: mdeA3 (FIU93_25425).
* Cob(I)yrinate a,c diamide <=> Adenosyl cobyrinate a,c diamide. Cob(I)yrinate a,c diamide + ATP <=> Adenosyl cobyrinate a,c diamide + Triphosphate (R05220, EC 2.5.1.17). Catalysed by cob(I)alamin adenosyltransferase: yvqK; cob(I)alamin adenosyltransferase: cobO.
* 1-(5'-Phosphoribosyl)-5-amino-4-imidazolecarboxamide <=> 5-Amino-4-imidazolecarboxyamide. 1-(5'-Phosphoribosyl)-5-amino-4-imidazolecarboxamide + Diphosphate <=> 5-Amino-4-imidazolecarboxyamide + 5-Phospho-alpha-D-ribose 1-diphosphate (R04378, EC 2.4.2.7). Catalysed by adenine phosphoribosyltransferase: apt.
* Hypoxanthine <=> Adenine. Adenine + H2O <=> Hypoxanthine + Ammonia (R01244, EC 3.5.4.2). Catalysed by adenine deaminase: adeC (FIU93_02955), ade (FIU93_15500).
* Hypoxanthine <=> Deoxyinosine. Deoxyinosine + Orthophosphate <=> Hypoxanthine + 2-Deoxy-D-ribose 1-phosphate (R02748, EC 2.4.2.1). Catalysed by purine-nucleoside phosphorylase: xapA.
* IMP <=> Hypoxanthine. IMP + Diphosphate <=> Hypoxanthine + 5-Phospho-alpha-D-ribose 1-diphosphate (R01132, EC 2.4.2.8). Catalysed by hypoxanthine phosphoribosyltransferase: hpt.
* Dimethylallyl diphosphate <=> tRNA containing 6-isopentenyladenosine. Dimethylallyl diphosphate + tRNA adenine <=> Diphosphate + tRNA containing 6-isopentenyladenosine (R01122, EC 2.5.1.75). Catalysed by tRNA dimethylallyltransferase: miaA (FIU93_15040).
* 3-Methyl-2-oxobutanoic acid <=> L-Valine. L-Valine + H2O + NAD+ <=> 3-Methyl-2-oxobutanoic acid + Ammonia + NADH + H+ (R01434, EC 1.4.1.9). Catalysed by leucine dehydrogenase: ldh (FIU93_09935).
* (S)-3-Methyl-2-oxopentanoic acid <=> L-Isoleucine. L-Isoleucine + NAD+ + H2O <=> (S)-3-Methyl-2-oxopentanoic acid + Ammonia + NADH + H+ (R02196, EC 1.4.1.9). Catalysed by leucine dehydrogenase: ldh.
* alpha-D-Glucose <=> D-Fructose (R00878, EC 5.3.1.5). Catalysed by xylose isomerase: xylA1 (FIU93_04625), xylA2 (FIU93_31005).
* D-Fructose <=> D-Fructose 6-phosphate. ATP + D-Fructose <=> ADP + D-Fructose 6-phosphate (R00760, EC 2.7.1.4). Catalysed by fructokinase: kdgK3 (FIU93_15475), mak (FIU93_23265).
* D-Fructose 1-phosphate <=> Glycerone phosphate. D-Fructose 1-phosphate <=> Glycerone phosphate + D-Glyceraldehyde (R02568, EC 4.1.2.13). Catalysed by fructose-bisphosphate aldolase, class II: fda1, fda2.
* D-Mannose <=> D-Mannose 6-phosphate. Protein N(pi)-phospho-L-histidine + D-Mannose <=> Protein histidine + D-Mannose 6-phosphate (R02630, EC 2.7.1.191). Catalysed by mannose PTS system EIIA component: manX (FIU93_03295).
* alpha-D-Glucose <=> beta-D-Glucose (R01602, EC 5.1.3.3). Catalysed by aldose 1-epimerase: galM, mro.
* beta-D-Glucose <=> beta-D-Glucose 6-phosphate. ATP + beta-D-Glucose <=> ADP + beta-D-Glucose 6-phosphate (R01600, EC 2.7.1.2). Catalysed by glucokinase: glk1, glk2.
* CTP <=> CMP. CTP + H2O <=> CMP + Diphosphate (R00515, EC 3.6.1.9, 3.6.1.-). Catalysed by nucleoside triphosphate diphosphatase: mazG; nucleoside triphosphate pyrophosphatase: maf (FIU93_05890), yhdE (FIU93_26865).
* CMP <=> Cytidine. CMP + H2O <=> Cytidine + Orthophosphate (R00511, EC 3.1.3.5). Catalysed by 5'/3'-nucleotidase: surE; 5'-nucleotidase / UDP-sugar diphosphatase: yfkN3.
* Cytidine <=> Uridine. Cytidine + H2O <=> Uridine + Ammonia (R01878, EC 3.5.4.5). Catalysed by cytidine deaminase: cdd (FIU93_02310).
* Uracil <=> Cytosine. Cytosine + H2O <=> Uracil + Ammonia (R00974, EC 3.5.4.1). Catalysed by cytosine/creatinine deaminase: codA1 (FIU93_04680), codA2 (FIU93_13020), codA3 (FIU93_18265).
* Uracil <=> Pseudouridine 5'-phosphate. Uracil + D-Ribose 5-phosphate <=> Pseudouridine 5'-phosphate + H2O (R01055, EC 4.2.1.70). Catalysed by pseudouridylate synthase: psuG (FIU93_16395).
* CDP <=> CMP. ATP + CMP <=> ADP + CDP (R00512, EC 2.7.4.25). Catalysed by CMP/dCMP kinase: cmk (FIU93_03135).
* dCTP <=> dUTP. dCTP + H2O <=> dUTP + Ammonia (R02325, EC 3.5.4.13). Catalysed by dCTP deaminase: FIU93_28055.
* dUDP <=> dUMP. ATP + dUMP <=> ADP + dUDP (R02098, EC 2.7.4.9). Catalysed by dTMP kinase: tmk.
* dUMP <=> dCMP. dCMP + H2O <=> dUMP + Ammonia (R01663, EC 3.5.4.12). Catalysed by dCMP deaminase: tadA3 (FIU93_29640).
* D-Lysine <=> 6-Amino-2-oxohexanoate. D-Lysine + 2-Oxo acid <=> 6-Amino-2-oxohexanoate + D-Amino acid (R02851, EC 2.6.1.21). Catalysed by D-alanine transaminase: dat.
* L-Serine <=> Dehydroalanine. L-Serine <=> Dehydroalanine + H2O (R00590, EC 4.3.1.17). Catalysed by L-serine dehydratase: sdaB.
* L-Serine <=> 5,10-Methylenetetrahydromethanopterin. L-Serine + 5,6,7,8-Tetrahydromethanopterin <=> 5,10-Methylenetetrahydromethanopterin + Glycine + H2O (R09099, EC 2.1.2.1). Catalysed by glycine hydroxymethyltransferase: glyA1, glyA2.
* N-Acetyl-D-glucosamine <=> N-Acetyl-alpha-D-glucosamine 1-phosphate. N-Acetyl-D-glucosamine + ATP <=> N-Acetyl-alpha-D-glucosamine 1-phosphate + ADP (R08968, EC 2.7.1.162, 2.7.1.-). Catalysed by N-acetylmuramate 1-kinase: tsaE.
* Chitobiose <=> N-Acetyl-D-glucosamine. Chitobiose + H2O <=> 2 N-Acetyl-D-glucosamine (R00022, EC 3.2.1.52). Catalysed by beta-N-acetylhexosaminidase: nagZ (FIU93_20870); hexosaminidase: exo_I.
* Uroporphyrinogen I <=> Coproporphyrinogen I. Uroporphyrinogen I <=> Coproporphyrinogen I + 4 CO2 (R04972, EC 4.1.1.37). Catalysed by uroporphyrinogen decarboxylase: hemE.
* Heme <=> Heme O. Heme + H2O + trans,trans-Farnesyl diphosphate <=> Heme O + Diphosphate (R07411, EC 2.5.1.141). Catalysed by heme o synthase: ctaB (FIU93_00720).
* Heme O <=> Heme A. Heme O + H2O + 2 Acceptor <=> Heme A + 2 Reduced acceptor (R07412, EC 1.17.99.9). Catalysed by heme a synthase: ctaA (FIU93_24470).
* L-Proline <=> 1-Pyrroline-2-carboxylate. L-Proline + NAD+ <=> 1-Pyrroline-2-carboxylate + NADH + H+ (R01246, EC 1.5.1.49). Catalysed by 1-pyrroline-2-carboxylate reductase [NAD(P)H]: FIU93_03230.
* L-Proline <=> 1-Pyrroline-2-carboxylate. L-Proline + NADP+ <=> 1-Pyrroline-2-carboxylate + NADPH + H+ (R01249, EC 1.5.1.49). Catalysed by 1-pyrroline-2-carboxylate reductase [NAD(P)H]: FIU93_03230.
* Hydroxyproline <=> L-1-Pyrroline-3-hydroxy-5-carboxylate. Hydroxyproline + NAD+ <=> L-1-Pyrroline-3-hydroxy-5-carboxylate + NADH + H+ (R03291, EC 1.5.1.2). Catalysed by pyrroline-5-carboxylate reductase: proC1, proC2, proC3.
* Hydroxyproline <=> L-1-Pyrroline-3-hydroxy-5-carboxylate. Hydroxyproline + NADP+ <=> L-1-Pyrroline-3-hydroxy-5-carboxylate + NADPH + H+ (R03293, EC 1.5.1.2). Catalysed by pyrroline-5-carboxylate reductase: proC1, proC2, proC3.
* alpha-D-Ribose 1-phosphate <=> D-Ribose 5-phosphate (R01057, EC 5.4.2.2, 5.4.2.7). Catalysed by phosphopentomutase: deoB (FIU93_02290); phosphomannomutase / phosphoglucomutase: algC.
* UMP <=> UTP. UTP + H2O <=> UMP + Diphosphate (R00662, EC 3.6.1.9, 3.6.1.-). Catalysed by nucleoside triphosphate diphosphatase: mazG; nucleoside triphosphate pyrophosphatase: maf, yhdE.
* UMP <=> Uridine. UMP + H2O <=> Uridine + Orthophosphate (R00963, EC 3.1.3.5). Catalysed by 5'/3'-nucleotidase: surE; 5'-nucleotidase / UDP-sugar diphosphatase: yfkN3.
* UMP <=> Uracil. UMP + Diphosphate <=> Uracil + 5-Phospho-alpha-D-ribose 1-diphosphate (R00966, EC 2.4.2.9). Catalysed by uracil phosphoribosyltransferase: upp (FIU93_02270).
* Thiamin diphosphate <=> Thiamin monophosphate. Thiamin diphosphate + H2O <=> Thiamin monophosphate + Orthophosphate (R00615, EC 3.6.1.-). Catalysed by ribosome biogenesis GTPase / thiamine phosphate phosphatase: rsgA.
* Thiamin diphosphate <=> Thiamin triphosphate. Thiamin diphosphate + ADP <=> Thiamin triphosphate + AMP (R11319, EC 2.7.4.3). Catalysed by adenylate kinase: adk.
* Inositol 1-phosphate <=> myo-Inositol. Inositol 1-phosphate + H2O <=> myo-Inositol + Orthophosphate (R01185, EC 3.1.3.25). Catalysed by myo-inositol-1(or 4)-monophosphatase: suhB1, suhB2, suhB3, suhB4.
* myo-Inositol <=> 2,4,6/3,5-Pentahydroxycyclohexanone. myo-Inositol + NAD+ <=> 2,4,6/3,5-Pentahydroxycyclohexanone + NADH + H+ (R01183, EC 1.1.1.18). Catalysed by myo-inositol 2-dehydrogenase / D-chiro-inositol 1-dehydrogenase: idhA1 (FIU93_11065), yteT2 (FIU93_24970).
* 2,4,6/3,5-Pentahydroxycyclohexanone <=> 3D-3,5/4-Trihydroxycyclohexane-1,2-dione. 2,4,6/3,5-Pentahydroxycyclohexanone <=> 3D-3,5/4-Trihydroxycyclohexane-1,2-dione + H2O (R02782, EC 4.2.1.44). Catalysed by inosose dehydratase: iolE3 (FIU93_11030).
* 3D-3,5/4-Trihydroxycyclohexane-1,2-dione <=> 5-Deoxy-D-glucuronate. 3D-3,5/4-Trihydroxycyclohexane-1,2-dione + H2O <=> 5-Deoxy-D-glucuronate (R08603, EC 3.7.1.22). Catalysed by 3D-(3,5/4)-trihydroxycyclohexane-1,2-dione acylhydrolase (decyclizing): iolD (FIU93_11035).
* 5-Deoxy-D-glucuronate <=> 2-Deoxy-5-keto-D-gluconic acid (R08503, EC 5.3.1.30). Catalysed by 5-deoxy-glucuronate isomerase: iolB (FIU93_11025).
* Menaquinone <=> Menaquinol. Menaquinone + H+ + NADH <=> Menaquinol + NAD+ (R02964, EC 1.6.5.2). Catalysed by NAD(P)H dehydrogenase (quinone): FIU93_06365, ywrO3 (FIU93_15915), FIU93_17525; NAD(P)H dehydrogenase (quinone): wrbA (FIU93_08910); NAD(P)H dehydrogenase (quinone): qorB (FIU93_17390).
* 4-Hydroxybenzoate <=> 3,4-Dihydroxybenzoate. 4-Hydroxybenzoate + Oxygen + NADPH + H+ <=> 3,4-Dihydroxybenzoate + NADP+ + H2O (R01298, EC 1.14.13.2). Catalysed by p-hydroxybenzoate 3-monooxygenase: pobA (FIU93_04885).
* 2-Polyprenyl-6-methoxyphenol <=> 2-Polyprenyl-6-methoxy-1,4-benzoquinone. 2-Polyprenyl-6-methoxyphenol + Oxygen <=> 2-Polyprenyl-6-methoxy-1,4-benzoquinone + H2O (R08773, EC 1.14.13.-). Catalysed by 2-octaprenyl-6-methoxyphenol hydroxylase: ubiI, ubiF.
* 2-Polyprenyl-6-methoxy-1,4-benzoquinone <=> 2-Polyprenyl-3-methyl-6-methoxy-1,4-benzoquinone. 2-Polyprenyl-6-methoxy-1,4-benzoquinone + S-Adenosyl-L-methionine <=> 2-Polyprenyl-3-methyl-6-methoxy-1,4-benzoquinone + S-Adenosyl-L-homocysteine (R08774). Catalysed by demethylmenaquinone methyltransferase / 2-methoxy-6-polyprenyl-1,4-benzoquinol methylase: ubiE2.
* Links Ubiquinol and Ubiquinone. 2 Ubiquinol + Oxygen + 4 H+ <=> 2 Ubiquinone + 2 H2O + 4 H+ (R11325, EC 7.1.1.7). Catalysed by cytochrome bd ubiquinol oxidase subunit I: cydA (FIU93_23190); cytochrome bd ubiquinol oxidase subunit II: cydB (FIU93_23185).
* Links Ubiquinol and Ubiquinone. 2 Ubiquinol + Oxygen + 8 H+ <=> 2 Ubiquinone + 2 H2O + 8 H+ (R11335, EC 7.1.1.3). Catalysed by cytochrome o ubiquinol oxidase subunit II: cyoA (FIU93_18300); cytochrome o ubiquinol oxidase subunit I: cyoB (FIU93_18305).
* Carboxynorspermidine <=> Norspermidine. Carboxynorspermidine <=> Norspermidine + CO2 (R09082, EC 4.1.1.96). Catalysed by carboxynorspermidine decarboxylase: nspC (FIU93_04190).
* meso-2,6-Diaminoheptanedioate <=> UDP-N-acetylmuramoyl-L-alanyl-gamma-D-glutamyl-meso-2,6-diaminopimelate. ATP + UDP-N-acetylmuramoyl-L-alanyl-D-glutamate + meso-2,6-Diaminoheptanedioate <=> ADP + Orthophosphate + UDP-N-acetylmuramoyl-L-alanyl-gamma-D-glutamyl-meso-2,6-diaminopimelate (R02788, EC 6.3.2.13). Catalysed by UDP-N-acetylmuramoyl-L-alanyl-D-glutamate--2,6-diaminopimelate ligase: murE (FIU93_14820).
* UDP-N-acetylmuramoyl-L-alanyl-gamma-D-glutamyl-meso-2,6-diaminopimelate <=> UDP-N-acetylmuramoyl-L-alanyl-D-glutamyl-6-carboxy-L-lysyl-D-alanyl-D-alanine. ATP + UDP-N-acetylmuramoyl-L-alanyl-gamma-D-glutamyl-meso-2,6-diaminopimelate + D-Alanyl-D-alanine <=> ADP + Orthophosphate + UDP-N-acetylmuramoyl-L-alanyl-D-glutamyl-6-carboxy-L-lysyl-D-alanyl-D-alanine (R04617, EC 6.3.2.10). Catalysed by UDP-N-acetylmuramoyl-tripeptide--D-alanyl-D-alanine ligase: murF (FIU93_14825).
* UDP-N-acetylmuramoyl-L-alanyl-D-glutamyl-6-carboxy-L-lysyl-D-alanyl-D-alanine <=> Undecaprenyl-diphospho-N-acetylmuramoyl-L-alanyl-D-glutamyl-meso-2,6-diaminopimeloyl-D-alanyl-D-alanine. UDP-N-acetylmuramoyl-L-alanyl-D-glutamyl-6-carboxy-L-lysyl-D-alanyl-D-alanine + di-trans,poly-cis-Undecaprenyl phosphate <=> UMP + Undecaprenyl-diphospho-N-acetylmuramoyl-L-alanyl-D-glutamyl-meso-2,6-diaminopimeloyl-D-alanyl-D-alanine (R05630, EC 2.7.8.13). Catalysed by phospho-N-acetylmuramoyl-pentapeptide-transferase: mraY (FIU93_14830).
* Undecaprenyl-diphospho-N-acetylmuramoyl-L-alanyl-D-glutamyl-meso-2,6-diaminopimeloyl-D-alanyl-D-alanine <=> Undecaprenyl-diphospho-N-acetylmuramoyl-(N-acetylglucosamine)-L-alanyl-D-glutamyl-meso-2,6-diaminopimeloyl-D-alanyl-D-alanine. Undecaprenyl-diphospho-N-acetylmuramoyl-L-alanyl-D-glutamyl-meso-2,6-diaminopimeloyl-D-alanyl-D-alanine + UDP-N-acetyl-alpha-D-glucosamine <=> Undecaprenyl-diphospho-N-acetylmuramoyl-(N-acetylglucosamine)-L-alanyl-D-glutamyl-meso-2,6-diaminopimeloyl-D-alanyl-D-alanine + UDP (R05032, EC 2.4.1.227). Catalysed by UDP-N-acetylglucosamine--N-acetylmuramyl-(pentapeptide) pyrophosphoryl-undecaprenol N-acetylglucosamine transferase: murG2 (FIU93_14845).
* UDP-glucose <=> D-Glucose 1-phosphate. UDP-glucose + H2O <=> UMP + D-Glucose 1-phosphate (R00287, EC 3.6.1.9). Catalysed by nucleoside triphosphate diphosphatase: mazG.
* Sucrose <=> D-Glucose + D-Fructose. Sucrose + H2O <=> D-Fructose + D-Glucose (R00801, EC 3.2.1.20, 3.2.1.26). Catalysed by alpha-glucosidase: malL (FIU93_01710), yicI (FIU93_09500); beta-fructofuranosidase: FIU93_26005.
* UDP-glucose <=> Cellulose. UDP-glucose + Cellulose <=> UDP + Cellulose (R02889, EC 2.4.1.12). Catalysed by cellulose synthase (UDP-forming): bcsA2 (FIU93_12355).
* Cellobiose <=> D-Glucose. Cellobiose + H2O <=> 2 D-Glucose (R00306, EC 3.2.1.21). Catalysed by beta-glucosidase: bglA.
* Cellulose <=> Cellodextrin. Cellulose + H2O <=> Cellulose + Cellodextrin (R11307, EC 3.2.1.4). Catalysed by endoglucanase: celC (FIU93_27175).
* Cellodextrin <=> Cellobiose. Cellodextrin + (n-2) H2O <=> (n-2) D-Glucose + Cellobiose (R02887, EC 3.2.1.21). Catalysed by beta-glucosidase: bglA.
* Cellodextrin <=> Cellobiose (R11308, EC 3.2.1.4). Catalysed by endoglucanase: celC.
* beta-D-Glucoside <=> D-Glucose. beta-D-Glucoside + H2O <=> D-Glucose + ROH (R03527, EC 3.2.1.21). Catalysed by beta-glucosidase: bglA.
* D-Glucuronolactone <=> D-Glucarate. D-Glucuronolactone + NAD+ + 2 H2O <=> D-Glucarate + NADH + H+ (R02957, EC 1.2.1.3). Catalysed by aldehyde dehydrogenase (NAD+): gbsA2, ald2, betB3, gbsA3.
* 2,5-Dioxopentanoate <=> 2-Oxoglutarate. 2,5-Dioxopentanoate + NAD+ + H2O <=> 2-Oxoglutarate + NADH + H+ (R11768, EC 1.2.1.-). Catalysed by alpha-ketoglutaric semialdehyde dehydrogenase: aldHT1 (FIU93_09470), aldHT2 (FIU93_29635).
* L-Lyxonate <=> 2-Dehydro-3-deoxy-L-arabinonate. L-Lyxonate <=> 2-Dehydro-3-deoxy-L-arabinonate + H2O (R12761, EC 4.2.1.176). Catalysed by L-lyxonate dehydratase: rhmD (FIU93_16600).
* 2-Dehydro-3-deoxy-L-arabinonate <=> 2,5-Dioxopentanoate. 2-Dehydro-3-deoxy-L-arabinonate <=> 2,5-Dioxopentanoate + H2O (R02278, EC 4.2.1.43). Catalysed by 2-keto-3-deoxy-L-arabinonate dehydratase: araD1 (FIU93_14080), araD2 (FIU93_16605).
* 3-Dehydro-L-gulonate <=> 3-Dehydro-L-gulonate 6-phosphate. 3-Dehydro-L-gulonate + ATP <=> 3-Dehydro-L-gulonate 6-phosphate + ADP (R07127, EC 2.7.1.53). Catalysed by L-xylulokinase: lyx (FIU93_09765).
* L-Xylulose <=> L-Xylulose 5-phosphate. ATP + L-Xylulose <=> ADP + L-Xylulose 5-phosphate (R01901, EC 2.7.1.53). Catalysed by L-xylulokinase: lyx.
* L-Arabinonate <=> 2-Dehydro-3-deoxy-L-arabinonate. L-Arabinonate <=> 2-Dehydro-3-deoxy-L-arabinonate + H2O (R02522, EC 4.2.1.25). Catalysed by L-arabonate dehydrase: araC3 (FIU93_26820).
* O-Succinyl-L-homoserine <=> 2-Oxobutanoate. O-Succinyl-L-homoserine + H2O <=> 2-Oxobutanoate + Succinate + Ammonia (R00999, EC 2.5.1.48). Catalysed by cystathionine gamma-synthase: metB.
* O-Succinyl-L-homoserine <=> L-Homocysteine. O-Succinyl-L-homoserine + Hydrogen sulfide <=> L-Homocysteine + Succinate (R01288, EC 2.5.1.48, 2.5.1.-). Catalysed by cystathionine gamma-synthase: metB; O-succinylhomoserine sulfhydrylase: metZ (FIU93_28050).
* Indole-3-acetaldehyde <=> Indole-3-acetate. Indole-3-acetaldehyde + NAD+ + H2O <=> Indole-3-acetate + NADH + H+ (R02678, EC 1.2.1.3). Catalysed by aldehyde dehydrogenase (NAD+): gbsA2, ald2, betB3, gbsA3.
* (Indol-3-yl)acetamide <=> Indole-3-acetate. (Indol-3-yl)acetamide + H2O <=> Indole-3-acetate + Ammonia (R03096, EC 3.5.1.4, 3.5.1.-). Catalysed by amidase: amiE; indoleacetamide hydrolase: mdlY1 (FIU93_03715), mdlY2 (FIU93_08245).
* (Indol-3-yl)acetamide <=> 3-Indoleacetonitrile. (Indol-3-yl)acetamide <=> 3-Indoleacetonitrile + H2O (R04020, EC 4.2.1.84). Catalysed by nitrile hydratase subunit alpha: nhhA (FIU93_25810); nitrile hydratase subunit beta: FIU93_25815.
* 3-Indoleacetonitrile <=> Indole-3-acetate. 3-Indoleacetonitrile + 2 H2O <=> Indole-3-acetate + Ammonia (R03093, EC 3.5.5.1). Catalysed by nitrilase: FIU93_13175.
* Benzoyl-CoA <=> Benzoate. ATP + Benzoate + CoA <=> AMP + Diphosphate + Benzoyl-CoA (R01422, EC 6.2.1.25). Catalysed by 4-hydroxybenzoate-CoA ligase: bclA1 (FIU93_06225).
* 4-Hydroxybenzoyl-CoA <=> 4-Hydroxybenzoate. ATP + 4-Hydroxybenzoate + CoA <=> AMP + Diphosphate + 4-Hydroxybenzoyl-CoA (R01300, EC 6.2.1.27). Catalysed by 4-hydroxybenzoate-CoA ligase: bclA1.
* 4-Hydroxybenzoyl-CoA <=> 4-Hydroxybenzoate. 4-Hydroxybenzoyl-CoA + H2O <=> 4-Hydroxybenzoate + CoA (R01301, EC 3.1.2.23). Catalysed by 4-hydroxybenzoyl-CoA thioesterase: FIU93_25200, FIU93_30155.
* Phenylacetyl-CoA <=> Phenylacetic acid. Phenylacetyl-CoA + H2O <=> Phenylacetic acid + CoA (R09840, EC 3.1.2.-). Catalysed by acyl-CoA thioesterase: paaI (FIU93_20700).
* 3-Oxoadipyl-CoA <=> 3-Oxoadipate. Succinyl-CoA + 3-Oxoadipate <=> Succinate + 3-Oxoadipyl-CoA (R02990, EC 2.8.3.6). Catalysed by 3-oxoadipate CoA-transferase, alpha subunit: pcaI1 (FIU93_02000), pcaI2 (FIU93_07005); 3-oxoadipate CoA-transferase, beta subunit: pcaJ1 (FIU93_01995), pcaJ2 (FIU93_07000).
* L-Formylkynurenine <=> Formylanthranilate. L-Formylkynurenine + H2O <=> Formylanthranilate + L-Alanine (R03936, EC 3.7.1.3). Catalysed by kynureninase: kynU1, kynU2.
* Formylanthranilate <=> Anthranilate. Formylanthranilate + H2O <=> Formate + Anthranilate (R00988, EC 3.5.1.9). Catalysed by arylformamidase: kynB1.
* Anthranilate <=> L-Kynurenine. L-Kynurenine + H2O <=> Anthranilate + L-Alanine (R00987, EC 3.7.1.3). Catalysed by kynureninase: kynU1, kynU2.
* 3-Hydroxyanthranilate <=> Cinnavalininate. 2 3-Hydroxyanthranilate + 4 Oxygen <=> Cinnavalininate + 2 Superoxide + 2 Hydrogen peroxide + 2 H+ (R02670, EC 1.11.1.21). Catalysed by catalase-peroxidase: katG1.
* Nicotinate D-ribonucleotide <=> Deamino-NAD+. Deamino-NAD+ + H2O <=> AMP + Nicotinate D-ribonucleotide (R03004, EC 3.6.1.22, 3.6.1.9). Catalysed by NAD+ diphosphatase: nudC (FIU93_03630); nucleoside triphosphate diphosphatase: mazG.
* Nicotinate D-ribonucleotide <=> Nicotinate D-ribonucleoside. Nicotinate D-ribonucleotide + H2O <=> Nicotinate D-ribonucleoside + Orthophosphate (R03346, EC 3.1.3.5). Catalysed by 5'/3'-nucleotidase: surE; 5'-nucleotidase / UDP-sugar diphosphatase: yfkN3.
* Nicotinate D-ribonucleoside <=> Nicotinate. Nicotinate D-ribonucleoside + Orthophosphate <=> Nicotinate + alpha-D-Ribose 1-phosphate + H+ (R02295, EC 2.4.2.1). Catalysed by purine-nucleoside phosphorylase: xapA.
* NAD+ <=> NADP+. ATP + NAD+ <=> ADP + NADP+ (R00104, EC 2.7.1.23). Catalysed by NAD+ kinase: ppnK (FIU93_18140).
* NAD+ <=> NADP+. NADPH + NAD+ <=> NADP+ + NADH (R00112, EC 1.6.1.1). Catalysed by NAD(P) transhydrogenase: sthA (FIU93_23285).
* NAD+ <=> Nicotinamide. NAD+ + Histone N6-acetyl-L-lysine + H2O <=> Nicotinamide + Histone-L-lysine + O-Acetyl-ADP-ribose + H+ (R10633, EC 2.3.1.286). Catalysed by NAD-dependent protein deacetylase/lipoamidase: cobB1 (FIU93_21760).
* NAD+ <=> Nicotinamide. NAD+ + Protein N6-acetyl-L-lysine + H2O <=> Nicotinamide + Protein lysine + O-Acetyl-ADP-ribose + H+ (R10634, EC 2.3.1.286). Catalysed by NAD-dependent protein deacetylase/lipoamidase: cobB1.
* NAD+ <=> NADP+. NADPH + NAD+ + H+ <=> NADP+ + NADH + H+ (R13176, EC 7.1.1.1). Catalysed by proton-translocating NAD(P)+ transhydrogenase subunit alpha: pntA (FIU93_25100); proton-translocating NAD(P)+ transhydrogenase subunit beta: pntB (FIU93_25105).
* dGDP <=> dGTP. dGTP + Pyruvate <=> dGDP + Phosphoenolpyruvate (R01858, EC 2.7.1.40). Catalysed by pyruvate kinase: ttuE.
* dGDP <=> dGMP. ATP + dGMP <=> ADP + dGDP (R02090, EC 2.7.4.8). Catalysed by guanylate kinase: gmk.
* dCDP <=> dCMP. ATP + dCMP <=> ADP + dCDP (R01665, EC 2.7.4.25). Catalysed by CMP/dCMP kinase: cmk.
* 4-Methyl-2-oxopentanoate <=> L-Leucine. L-Leucine + H2O + NAD+ <=> 4-Methyl-2-oxopentanoate + Ammonia + NADH + H+ (R01088, EC 1.4.1.9). Catalysed by leucine dehydrogenase: ldh.
* L-Alanine <=> Pyruvate. L-Alanine + NAD+ + H2O <=> Pyruvate + Ammonia + NADH + H+ (R00396, EC 1.4.1.1). Catalysed by alanine dehydrogenase: ald1 (FIU93_15410).
* L-Alanine <=> D-Alanine (R00401, EC 5.1.1.1). Catalysed by alanine racemase: alr (FIU93_23920).
* Formate <=> CO2. Formate + NAD+ <=> H+ + CO2 + NADH (R00519, EC 1.17.1.9). Catalysed by formate dehydrogenase major subunit: fdhF1 (FIU93_11585), FIU93_16330, fdhF2 (FIU93_27405); formate dehydrogenase iron-sulfur subunit: fdhB1 (FIU93_11590), hndC1 (FIU93_16335); formate dehydrogenase subunit delta: FIU93_16320; formate dehydrogenase subunit gamma: fdoI (FIU93_11595), hndA (FIU93_16340); formate dehydrogenase beta subunit: hndC2 (FIU93_27410).
* 4-Guanidinobutanamide <=> 4-Guanidinobutanoate. 4-Guanidinobutanamide + H2O <=> 4-Guanidinobutanoate + Ammonia (R03180, EC 3.5.1.4). Catalysed by amidase: amiE.
* D-Arginine <=> 5-Guanidino-2-oxopentanoate. D-Arginine + 2-Oxo acid <=> 5-Guanidino-2-oxopentanoate + D-Amino acid (R02924, EC 2.6.1.21). Catalysed by D-alanine transaminase: dat.
* L-Arginine <=> 5-Guanidino-2-oxopentanoate. L-Arginine + Pyruvate <=> 5-Guanidino-2-oxopentanoate + L-Alanine (R08197, EC 2.6.1.84). Catalysed by arginine:pyruvate transaminase: aruH (FIU93_14270).
* Indole <=> L-Tryptophan. L-Serine + Indole <=> L-Tryptophan + H2O (R00674, EC 4.2.1.20). Catalysed by tryptophan synthase alpha chain: trpA; tryptophan synthase beta chain: trpB.
* 3-Dehydroshikimate <=> Shikimate. Shikimate + NAD+ <=> 3-Dehydroshikimate + NADH + H+ (R06847, EC 1.1.1.24). Catalysed by quinate/shikimate dehydrogenase (NAD+): aroE2 (FIU93_13825).
* Pyridoxal phosphate <=> Pyridoxamine phosphate. Pyridoxamine phosphate + H2O + Oxygen <=> Pyridoxal phosphate + Ammonia + Hydrogen peroxide (R00277, EC 1.4.3.5). Catalysed by pyridoxamine 5'-phosphate oxidase: pdxH.
* Pyridoxamine phosphate <=> Pyridoxamine. ATP + Pyridoxamine <=> ADP + Pyridoxamine phosphate (R02493, EC 2.7.1.35). Catalysed by pyridoxine kinase: pdxY.
* D-Gluconic acid <=> D-Glucono-1,5-lactone. D-Glucono-1,5-lactone + H2O <=> D-Gluconic acid (R01519, EC 3.1.1.17). Catalysed by gluconolactonase: gnl.
* D-Glucono-1,5-lactone <=> beta-D-Glucose. beta-D-Glucose + NAD+ <=> D-Glucono-1,5-lactone + NADH + H+ (R01520, EC 1.1.1.47). Catalysed by glucose 1-dehydrogenase: gdh (FIU93_10310).
* D-Glucono-1,5-lactone <=> beta-D-Glucose. beta-D-Glucose + NADP+ <=> D-Glucono-1,5-lactone + NADPH + H+ (R01521, EC 1.1.1.47). Catalysed by glucose 1-dehydrogenase: gdh.
* D-Gluconic acid <=> 6-Phospho-D-gluconate. ATP + D-Gluconic acid <=> ADP + 6-Phospho-D-gluconate (R01737, EC 2.7.1.12). Catalysed by gluconokinase: gntK (FIU93_26275).

Name of this pathway: Metabolic pathways - Labrenzia sp. THAF35
KEGG pathway labt01100
